1262832.0 (lanl/friendlyNets): Glycerolipid metabolism
Organism: Clostridium sp. CAG:7
3 reactions and 7 genes.
The model file names no subsystems; reactions are grouped by the subsystem or pathway that their identifiers have in BiGG, VMH, KEGG or MetaCyc, so a group may be only a fragment of its pathway.

- NAD + Glycerol <-> Glycerone + NADH + H+ in the cytosol. glycerol:NAD+ 2-oxidoreductase (EC 1.1.1.6), encoded by CCY42333.1 or CCY39651.1.
- ATP + Glycerol -> ADP + H+ + Glycerol-3-phosphate in the cytosol. ATP:glycerol 3-phosphotransferase (EC 2.7.1.30), encoded by CCY41372.1.
- NAD + Glycerol <-> NADH + H+ + D-Glyceraldehyde in the cytosol. Glycerol:NAD+ oxidoreductase (EC 1.1.1.-, 1.1.1.1, 1.1.1.21), encoded by CCY43294.1 or CCY40695.1 or CCY41232.1 or CCY43654.1.

Genes: CCY42333.1, CCY39651.1, CCY41372.1, CCY43294.1, CCY40695.1, CCY41232.1, CCY43654.1